Generated from BioCyc Pathway/Genome Database (djinnome/ecol316435-wgscyc): formaldehyde assimilation I (serine pathway)
Organism: an organism or community that the file does not name
7 reactions.
The model file names no subsystems; reactions are grouped by the subsystem or pathway that their identifiers have in BiGG, VMH, KEGG or MetaCyc, so a group may be only a fragment of its pathway.

1. formaldehyde thf binding
   formaldehyde: CH2O + tetrahydrofolate: C19H21N7O6 → 5,10-methylenetetrahydrofolate: C20H21N7O6 + H2O: H2O  (CCO-CYTOSOL)

2. RXN-2802
   acetyl-CoA: C23H34N7O17P3S + 2 H2O: H2O → 5 H+: H + glyoxylate: C2HO3 + coenzyme A: C21H32N7O16P3S  (CCO-CYTOSOL)

3. (S)-Malate:CoA ligase (ADP-forming)
   (S)-malate: C4H4O5 + coenzyme A: C21H32N7O16P3S + ATP: C10H12N5O13P3 → phosphate: HO4P + (S)-malyl-CoA: C25H35N7O20P3S + ADP: C10H12N5O10P2  (CCO-CYTOSOL)

4. (3S)-3-Carboxy-3-hydroxypropanoyl-CoA glyoxylate-lyase
   (S)-malyl-CoA: C25H35N7O20P3S → glyoxylate: C2HO3 + acetyl-CoA: C23H34N7O17P3S  (CCO-CYTOSOL)

5. L-Serine:glyoxylate aminotransferase
   glyoxylate: C2HO3 + L-serine: C3H7NO3 → hydroxypyruvate: C3H3O4 + glycine: C2H5NO2  (CCO-CYTOSOL)

6. D-Glycerate:NADP+ 2-oxidoreductase
   hydroxypyruvate: C3H3O4 + NAD(P)H: + H+: H → D-glycerate: C3H5O4 + NAD(P)+:  (CCO-CYTOSOL)

7. L-Serine:glyoxylate aminotransferase
   glyoxylate: C2HO3 + L-serine: C3H7NO3 → hydroxypyruvate: C3H3O4 + glycine: C2H5NO2  (CCO-CYTOSOL)